AGORA2 Escherichia coli DEC6B: Sulfur metabolism
Organism: Escherichia coli DEC6B
12 reactions and 18 genes.

1. S-Alkyl-L-cysteine S-oxide alkyl-sulfenate-lyase (ACOASL)
   S-Alkyl-L-cysteine S-oxide <-> 2-aminoacrylic acid + Alkyl sulfenate  (cytosol)
   Genes: ECDEC6B_RS06475

2. Adenosine phosphosulfate reductase (Menaquinol) (APSRmq), EC 1.8.4.8
   Menaquinol 8 + Phosphoadenosine phosphosulfate -> 2 H+ + Menaquinone 8 + adenosine 3,5-bismonophosphate(4-) + Sulfite  (cytosol)
   Genes: 868161.3.3625_12.peg

3. sulfite reductase (NADPH2) (SULRi), EC 1.8.1.2
   5 H+ + 3 NADPH + Sulfite -> 3 H2O + Hydrogen sulfide + 3 NADP+  (cytosol)
   Genes: 868161.3.3626_14.peg or 868161.3.3627_15.peg

4. Thiosulfate thiol sulfurtransferase (TSULST)
   2 Reduced glutathione + thiosulfate(2-) <-> Oxidized glutathione + Hydrogen sulfide + Sulfite  (cytosol)
   Genes: WP_000577988.1
   MetaNetX MNXR84885

5. Thiosulfate Sulfurtransferase (THSFST), EC 2.8.1.1
   hydrogen cyanide + thiosulfate(2-) <-> H+ + Sulfite + thiocyanate  (cytosol)
   Genes: ECDEC6B_RS04885
   MetaNetX MNXR68599

6. thiol-containing-reductant:hydroperoxide oxidoreductase (H2O2OR)
   2 Aryl thiol + Hydroperoxide <-> H2O + alcohol + Oxidized thiol-containing reductant (R-S-S-R)  (cytosol)
   Genes: WP_001068682.1

7. S-Methyl-3-phospho-1-thio-D-glycerate phosphohydrolase (MPTGPH)
   H2O + S-Methyl-3-phospho-1-thio-D-glycerate <-> H+ + S-Methyl-1-thio-D-glycerate + phosphate  (cytosol)
   Genes: WP_001031729.1 or ECDEC6B_RS05075

8. Sulfoacetaldehyde acetyltransferase (SACALDACT), EC 2.3.3.15
   phosphate + Sulfoacetaldehyde -> Acetyl phosphate + H+ + Sulfite  (cytosol)
   Genes: ECDEC6B_RS21345 or WP_001285927.1

9. Sulfate adenyltransferase (SADT2), EC 2.7.7.4
   ATP + GTP + H2O + sulfate -> 5-adenylyl sulfate(2-) + GDP + phosphate + Diphosphate  (cytosol)
   Genes: (ECDEC6B_RS07850 or WP_000372108.1) and ECDEC6B_RS07855
   MetaNetX MNXR69878

10. Taurine dioxygenase (TAUDO), EC 1.14.11.17
   2-Oxoglutarate + O2 + Taurine -> Aminoacetaldehyde + CO2 + H+ + Sulfite + Succinate  (cytosol)
   Genes: ECDEC6B_RS21190
   MetaNetX MNXR69939

11. AMP,sulfite:thioredoxin-disulfide oxidoreductase(adenosine-5-phosphosulfate-forming) (PAAMOR), EC 1.8.4.10
   H2O + Phosphoadenosine phosphosulfate + Reduced thioredoxin -> AMP + 2 H+ + phosphate + Sulfite + Oxidized thioredoxin  (cytosol)
   Genes: unknown gene and ECDEC6B_RS07830
   MetaNetX MNXR81713

12. Thioredoxin reductase (EC 1.8.1.9) (TRDRr)
   H+ + NADPH + Oxidized thioredoxin <-> NADP+ + Reduced thioredoxin  (cytosol)
   Genes: WP_000537418.1 or ECDEC6B_RS18910
   MetaNetX MNXR84310

Genes: ECDEC6B_RS06475, 868161.3.3625_12.peg, WP_001068682.1, WP_001031729.1, ECDEC6B_RS05075, ECDEC6B_RS07830, ECDEC6B_RS21345, WP_001285927.1, ECDEC6B_RS07850, WP_000372108.1, ECDEC6B_RS07855, 868161.3.3626_14.peg, 868161.3.3627_15.peg, ECDEC6B_RS21190, ECDEC6B_RS04885, WP_000537418.1, ECDEC6B_RS18910, WP_000577988.1